One subsystem of 367737.6 (emmamglass/PATHGENN), a genome-scale metabolic model of Aliarcobacter butzleri RM4018: 10 reactions and 12 genes.
The model file names no subsystems; reactions are grouped by the subsystem or pathway that their identifiers have in BiGG, VMH, KEGG or MetaCyc, so a group may be only a fragment of its pathway.
The model names genes by KEGG entries, such as abu:Abu_1764. These are probably homologs, not this organism's own genes.

1. Phosphoglucomutase, EC 5.4.2.2, 5.4.2.7
   Ribose 1-phosphate <=> alpha-D-Ribose 5-phosphate  (cytosol)
   Genes: abu:Abu_1764 or scou:SCORR_v1c07590 or abu:Abu_0840

2. Transketolase, EC 2.2.1.1
   D-Xylulose5-phosphate + alpha-D-Ribose 5-phosphate <=> Glyceraldehyde3-phosphate + Sedoheptulose7-phosphate  (cytosol)
   Genes: abu:Abu_0182

3. Transaldolase, EC 2.2.1.2
   Sedoheptulose7-phosphate + Glyceraldehyde3-phosphate <=> D-Erythrose4-phosphate + D-fructose-6-phosphate  (cytosol)
   Genes: abu:Abu_0222

4. D-Fructose 6-phosphate:D-glyceraldehyde-3-phosphate glycolaldehyde transferase, EC 2.2.1.1
   D-Xylulose5-phosphate + D-Erythrose4-phosphate <=> Glyceraldehyde3-phosphate + 6-O-phosphonato-beta-D-fructofuranose  (cytosol)
   Genes: abu:Abu_0182

5. 5-phosphoribose pyrophosphorylase, EC 2.7.6.1
   ribose-5-phosphate + ATP <=> AMP + H+ + PRPP  (cytosol)
   Genes: abu:Abu_0482

6. ATP:2-dehydro-3-deoxy-D-gluconate 6-phosphotransferase, EC 2.7.1.45
   2-keto-3-deoxygluconate + ATP <=> 2-Dehydro-3-deoxy-D-galactonate 6-phosphate + ADP + H+  (cytosol)
   Genes: llp:GH975_03455

7. 5-phosphoribose isomerase, EC 5.3.1.6
   ribose-5-phosphate <=> D-Ribulose5-phosphate  (cytosol)
   Genes: pcay:FRD00_24375 or abu:Abu_0635

8. Erythrose-4-Phosphate Epimerase, EC 5.1.3.1
   D-Ribulose5-phosphate <=> D-Xylulose5-phosphate  (cytosol)
   Genes: abu:Abu_0860

9. D-Arabino-Hex-3-Ulose-6-Phosphate Formaldehyde-Lyase (D-Ribulose-5-Phosphate-Forming), EC 4.1.2.43
   Formaldehyde + D-Ribulose5-phosphate <=> D-arabino-6-Phospho-hex-3-ulose  (cytosol)
   Genes: mmil:sm9_0586

10. ATP:(R)-glycerate 2-phosphotransferase, EC 2.7.1.-, 2.7.1.165, 2.7.1.31
   Glycerate + ATP <=> ADP + H+ + 2-Phospho-D-glycerate  (cytosol)
   Genes: tni:TVNIR_3182

Genes: abu:Abu_1764, scou:SCORR_v1c07590, abu:Abu_0840, abu:Abu_0222, abu:Abu_0482, llp:GH975_03455, pcay:FRD00_24375, abu:Abu_0635, tni:TVNIR_3182, abu:Abu_0182, abu:Abu_0860, mmil:sm9_0586

Subsystem: Pentose phosphate pathway